One subsystem of 1048264.3 (emmamglass/PATHGENN), a genome-scale metabolic model of Streptococcus pyogenes HKU QMH11M0907901: 5 reactions and 10 genes.
The model file names no subsystems; reactions are grouped by the subsystem or pathway that their identifiers have in BiGG, VMH, KEGG or MetaCyc, so a group may be only a fragment of its pathway.
The model names genes by KEGG entries, such as achr:C2U31_11105. These are probably homologs, not this organism's own genes.

- Propionate + ATP <-> Propionyl phosphate + ADP in the cytosol. ATP:propanoate phosphotransferase (EC 2.7.2.1, 2.7.2.15), encoded by achr:C2U31_11105 or spj:MGAS2096_Spy0097.
- Phosphate + Propionyl-CoA <-> CoA + Propionyl phosphate in the cytosol. PTAALT-RXN (EC 2.3.1.-, 2.3.1.222, 2.3.1.8), encoded by spj:MGAS2096_Spy0926.
- Acetate + Acetoacetyl-CoA <-> Acetyl-CoA + Acetoacetate in the cytosol. Acetoacetyl-CoA:acetate CoA-transferase (EC 2.8.3.-, 2.8.3.8), encoded by spg:SpyM3_0109 or spj:MGAS2096_Spy1367 or spy:SPy_0142 or soz:Spy49_1269.
- 2-Hydroxybutyrate + NAD <-> NADH + H+ + 2-Oxobutyrate in the cytosol. 2-Hydroxybutyrate:NAD+ oxidoreductase (EC 1.1.1.27), encoded by spy:SPy_1151.
- 2-Oxobutyrate + CoA <-> Propionyl-CoA + Formate in the cytosol. 2-Oxobutanoate formate lyase (EC 2.3.1.-, 2.3.1.54), encoded by spj:MGAS2096_Spy1777 or spy:SPy_1849.

Genes: spj:MGAS2096_Spy1777, spy:SPy_1849, achr:C2U31_11105, spj:MGAS2096_Spy0097, spg:SpyM3_0109, spj:MGAS2096_Spy1367, spy:SPy_0142, soz:Spy49_1269, spy:SPy_1151, spj:MGAS2096_Spy0926

Subsystem: Propanoate metabolism